Vitamins and Cofactor Biosynthesis in an organism or community that the file does not name
Subsystem of SRR9205783.asm1 (Gibbons-Lab/2021_microbiome_course_data), a genome-scale metabolic model of an organism or community that the file does not name. It holds 5 reactions and 3 genes.
The model file names no subsystems; reactions are grouped by the subsystem or pathway that their identifiers have in BiGG, VMH, KEGG or MetaCyc, so a group may be only a fragment of its pathway.

- 4-Amino-5-hydroxymethyl-2-methylpyrimidine + CTP -> 4-Amino-2-methyl-5-phosphomethylpyrimidine + CDP + H+ in the cytosol. Hydroxymethylpyrimidine kinase (CTP), encoded by k141_100_242.
- 4-Amino-5-hydroxymethyl-2-methylpyrimidine + UTP -> 4-Amino-2-methyl-5-phosphomethylpyrimidine + H+ + UDP in the cytosol. Hydroxymethylpyrimidine kinase (UTP), encoded by k141_100_242.
- 4-Amino-5-hydroxymethyl-2-methylpyrimidine + GTP -> 4-Amino-2-methyl-5-phosphomethylpyrimidine + GDP + H+ in the cytosol. Hydroxymethylpyrimidine kinase (GTP), encoded by k141_100_242.
- Flavin adenine dinucleotide reduced + H+ + 5,10-Methylenetetrahydrofolate -> 5-Methyltetrahydrofolate + Flavin adenine dinucleotide oxidized in the cytosol. 5,10-methylenetetrahydrofolate reductase (FADH2) (EC 1.7.99.5), encoded by k141_62_85.
- D-4'-Phosphopantothenate + CTP + L-Cysteine -> N-((R)-4-Phosphopantothenoyl)-L-cysteine + CDP + H+ + Phosphate in the cytosol. Phosphopantothenate-cysteine ligase (EC 6.3.2.5), encoded by k141_117_7.

Genes: k141_100_242, k141_62_85, k141_117_7